Pyruvate metabolism in Helicobacter pylori R037c
Subsystem of AGORA2 Helicobacter pylori R037c, a genome-scale metabolic model of Helicobacter pylori R037c, version 2.01. It holds 8 reactions and 14 genes.
Reactions are grouped by the subsystem they have in other AGORA2 strains.

- Acetyl-CoA + Carboxybiotin-carboxyl-carrier protein => Holocarboxylase (biotin covalent bound to Lys residue of apoC) + Malonyl-CoA in the cytoplasm. Acetyl-CoA:carbon-dioxide ligase (ADP-forming) (EC 6.4.1.2), encoded by OUK_RS06135 and OUK_RS08040. MetaNetX MNXR48676.
- Acyl coenzyme A + H2O <=> R total + CoA + 2 H+ in the cytoplasm. Acyl-CoA hydrolase, encoded by OUK_RS07745.
- (R)-Acetoin <=> (S)-Acetoin in the cytoplasm. (R)-Acetoin racemase, encoded by WP_000861400.1 or OUK_RS03110.
- NAD+ + (S)-2-Hydroxyglutarate <=> 2-Oxoglutarate + H+ + NADH in the cytoplasm. (S)-alpha-hydroxyglutarate dehydrogenase, encoded by OUK_RS03885 or WP_000285146.1.
- D-Glyceraldehyde + H+ + NADH <=> Glycerol + NAD+ in the cytoplasm. alcohol dehydrogenase (glycerol) (EC 1.1.1.1), encoded by OUK_RS08615. MetaNetX MNXR68334.
- H2O + (R)-S-lactoylglutathionate(1-) => Reduced glutathione + H+ + D-lactate in the cytoplasm. Hydroxyacylglutathione Hydrolase (EC 3.1.2.6), encoded by OUK_RS07380. Rhea 25248; KEGG R01736; MetaNetX MNXR100353.
- Acetyl-CoA + CO2 + Reduced ferredoxin <=> CoA + Oxidized ferredoxin + H+ + Pyruvate in the cytoplasm. Pyruvate-flavodoxin oxidoreductase (EC 1.2.7.-) (EC 1.2.7.1), encoded by OUK_RS08645 or OUK_RS08660 or OUK_RS08655 or OUK_RS08650. MetaNetX MNXR84837.
- 2-Oxobutanoate + H+ + Pyruvate => (S)-2-Aceto-2-hydroxybutanoate + CO2 in the cytoplasm. 2-aceto-2-hydroxybutanoate synthase (EC 2.2.1.6), encoded by WP_000751303.1. MetaNetX MNXR76182.

Genes: OUK_RS06135, OUK_RS08040, WP_000751303.1, OUK_RS07745, WP_000861400.1, OUK_RS03110, OUK_RS03885, WP_000285146.1, OUK_RS08615, OUK_RS07380, OUK_RS08645, OUK_RS08660, OUK_RS08655, OUK_RS08650